1461580.3 (emmamglass/ProbioticsAndWomensHealth): D-Glutamine and D-glutamate metabolism
Organism: Neobacillus jeddahensis
4 reactions and 4 genes.
The model file names no subsystems; reactions are grouped by the subsystem or pathway that their identifiers have in BiGG, VMH, KEGG or MetaCyc, so a group may be only a fragment of its pathway.
The model names genes by KEGG entries, such as gst:HW35_05365. These are probably homologs, not this organism's own genes.

reaction | equation | compartment | EC | gene rule | PMID
Glutamate Racemase | L-Glutamate <-> D-Glutamate | cytosol | 5.1.1.3 | gst:HW35_05365 | -
UDP-N-acetylmuramoyl-L-alanine:D-glutamate ligase(ADP-forming) | UDP-N-acetylmuramoyl-L-alanine + ATP + D-Glutamate -> UDP-N-acetylmuramoyl-L-alanyl-D-glutamate + ADP + Phosphate + H+ | cytosol | 6.3.2.9 | nmk:CHR53_09230 | -
UDP-N-acetylmuramate:L-alanine ligase (ADP-forming) | ATP + L-Alanine + UDP-MurNAc -> UDP-N-acetylmuramoyl-L-alanine + ADP + Phosphate + H+ | cytosol | 6.3.2.8 | gst:HW35_05945 | -
D-Glutamine amidohydrolase | D-Glutamine + H2O -> NH3 + D-Glutamate | cytosol | 3.5.1.2, 3.5.1.35, 3.5.1.38 | hht:F506_08165 | -